One subsystem of Model Exported from COBRA Toolbox (JunGeng/Microbiota-D3), a genome-scale metabolic model of an organism or community that the file does not name: 13 reactions and 12 genes.
The model file names no subsystems; reactions are grouped by the subsystem or pathway that their identifiers have in BiGG, VMH, KEGG or MetaCyc, so a group may be only a fragment of its pathway.

1. L-Asparagine amidohydrolase, EC 3.5.1.1
   H2O + L-Asparagine -> Ammonium + L-Aspartate  (cytosol)
   Genes: SMU_1831

2. L-Aspartate racemase, EC 5.1.1.13
   L-Aspartate -> D-Aspartate  (cytosol)
   Genes: SMU_54

3. L-Aspartate:2-oxoglutarate aminotransferase, EC 2.6.1.1
   L-Glutamate + Oxaloacetate <-> 2-Oxoglutarate + L-Aspartate  (cytosol)
   Genes: SMU_1312

4. L-Glutamate:NADP+ oxidoreductase (deaminating), EC 1.4.1.4
   NADPH + Ammonium + 2-Oxoglutarate + H+ <-> H2O + NADP + L-Glutamate  (cytosol)
   Genes: SMU_913

5. L-Glutamate:ammonia ligase (ADP-forming), EC 6.3.1.2
   ATP + Ammonium + L-Glutamate -> ADP + Phosphate + L-Glutamine + H+  (cytosol)
   Genes: SMU_364

6. L-Glutamate:NADP+ oxidoreductase (transaminating), EC 1.4.1.13
   NADPH + 2-Oxoglutarate + L-Glutamine + H+ -> NADP + 2 L-Glutamate  (cytosol)
   Genes: SMU_365 and SMU_366

7. L-Alanine:2-oxoglutarate aminotransferase, EC 2.6.1.2
   2-Oxoglutarate + L-Alanine <-> Pyruvate + L-Glutamate  (cytosol)
   Genes: SMU_1826

8. L-Asparagine:2-oxo-acid aminotransferase, EC 2.6.1.14
   2-Oxoglutarate + L-Asparagine <-> L-Glutamate + 2-Oxosuccinamate  (cytosol)
   Genes: SMU_1312

9. 2-Oxosuccinamate amidohydrolase, EC 3.5.1.3
   H2O + 2-Oxosuccinamate -> Ammonium + Oxaloacetate  (cytosol)
   Genes: SMU_1937

10. L-glutamate:NAD+ oxidoreductase (transaminating), EC 1.4.1.14
   NADH + 2-Oxoglutarate + L-Glutamine + H+ -> NAD + 2 L-Glutamate  (cytosol)
   Genes: SMU_365 and SMU_366

11. L-Glutamine:D-fructose-6-phosphate aminotransferase (hexose, EC 2.6.1.16
   L-Glutamine + D-fructose-6-phosphate -> L-Glutamate + D-Glucosamine phosphate  (cytosol)
   Genes: SMU_1187

12. L-Citrulline:L-aspartate ligase (AMP-forming), EC 6.3.4.5
   ATP + L-Aspartate + Citrulline -> PPi + AMP + 2 H+ + L-Argininosuccinate  (cytosol)
   Genes: SMU_334

13. N-(L-Argininosuccinate) arginie-lyase, EC 4.3.2.1
   L-Argininosuccinate <-> L-Arginine + Fumarate  (cytosol)
   Genes: SMU_335

Subsystem: Alanine, aspartate and glutamate metabolism